yHMPu5000034710_Kluyveromyces_dobzhanskii (Yeast-Species-GEMs, models): Glycerophospholipid metabolism (part 4 of 5)
Organism: The Consensus Genome-Scale Metabolic Model of Yeast
572 reactions and 40 genes.

326. MLCL (1-16:0, 2-18:1, 4-16:1):PC (1-18:1, 2-18:1) acyltransferase, mitochondrial membrane (r_2787), EC 2.3.1.23
   monolysocardiolipin (1-16:0, 2-18:1, 4-16:1) + phosphatidylcholine (1-18:1, 2-18:1) <=> cardiolipin (1-16:0, 2-18:1, 3-18:1, 4-16:1) + 1-acylglycerophosphocholine (18:1)  (mitochondrial membrane)
   Genes: TAZ1 [A0A0A8L2M8_9SACH]

327. CL (1-16:0, 2-18:1, 3-18:1, 4-16:1) phospholipase (1-position), mitochondrial membrane (r_2599), EC 3.5.1.-
   H2O + cardiolipin (1-16:0, 2-18:1, 3-18:1, 4-16:1) => H+ + palmitate + monolysocardiolipin (2-18:1, 3-18:1, 4-16:1)  (mitochondrial membrane)
   Genes: CLD1 [A0A0A8LCN2_9SACH]

328. MLCL (1-16:0, 2-18:1, 4-16:1):PC (1-16:0, 2-18:1) acyltransferase, mitochondrial membrane (r_2784), EC 2.3.1.23
   monolysocardiolipin (1-16:0, 2-18:1, 4-16:1) + phosphatidylcholine (1-16:0, 2-18:1) <=> cardiolipin (1-16:0, 2-18:1, 3-18:1, 4-16:1) + 1-acylglycerophosphocholine (16:0)  (mitochondrial membrane)
   Genes: TAZ1 [A0A0A8L2M8_9SACH]

329. MLCL (1-16:0, 2-18:1, 4-16:1):PC (1-16:1, 2-18:1) acyltransferase, mitochondrial membrane (r_2785), EC 2.3.1.23
   monolysocardiolipin (1-16:0, 2-18:1, 4-16:1) + phosphatidylcholine (1-16:1, 2-18:1) <=> cardiolipin (1-16:0, 2-18:1, 3-18:1, 4-16:1) + 1-acylglycerophosphocholine (16:1)  (mitochondrial membrane)
   Genes: TAZ1 [A0A0A8L2M8_9SACH]

330. MLCL (1-16:0, 2-18:1, 4-16:1):PC (1-18:0, 2-18:1) acyltransferase, mitochondrial membrane (r_2786), EC 2.3.1.23
   monolysocardiolipin (1-16:0, 2-18:1, 4-16:1) + phosphatidylcholine (1-18:0, 2-18:1) <=> cardiolipin (1-16:0, 2-18:1, 3-18:1, 4-16:1) + 1-acylglycerophosphocholine (18:0)  (mitochondrial membrane)
   Genes: TAZ1 [A0A0A8L2M8_9SACH]

331. MLCL (1-16:0, 2-18:1, 4-18:1):PC (1-18:0, 2-16:1) acyltransferase, mitochondrial membrane (r_2790), EC 2.3.1.23
   monolysocardiolipin (1-16:0, 2-18:1, 4-18:1) + phosphatidylcholine (1-18:0, 2-16:1) <=> cardiolipin (1-16:0, 2-18:1, 3-16:1, 4-18:1) + 1-acylglycerophosphocholine (18:0)  (mitochondrial membrane)
   Genes: TAZ1 [A0A0A8L2M8_9SACH]

332. CL (1-16:0, 2-18:1, 3-16:1, 4-18:1) phospholipase (1-position), mitochondrial membrane (r_2601), EC 3.5.1.-
   H2O + cardiolipin (1-16:0, 2-18:1, 3-16:1, 4-18:1) => H+ + palmitate + monolysocardiolipin (2-18:1, 3-16:1, 4-18:1)  (mitochondrial membrane)
   Genes: CLD1 [A0A0A8LCN2_9SACH]

333. MLCL (2-18:1, 3-16:1, 4-18:1):PC (1-16:1, 2-18:1) acyltransferase, mitochondrial membrane (r_2713), EC 2.3.1.23
   monolysocardiolipin (2-18:1, 3-16:1, 4-18:1) + phosphatidylcholine (1-16:1, 2-18:1) <=> 1-acylglycerophosphocholine (16:1) + cardiolipin (1-18:1, 2-18:1, 3-16:1, 4-18:1)  (mitochondrial membrane)
   Genes: TAZ1 [A0A0A8L2M8_9SACH]

334. MLCL (2-18:1, 3-16:0, 4-18:1):PC (1-16:1, 2-18:1) acyltransferase, mitochondrial membrane (r_2705), EC 2.3.1.23
   monolysocardiolipin (2-18:1, 3-16:0, 4-18:1) + phosphatidylcholine (1-16:1, 2-18:1) <=> 1-acylglycerophosphocholine (16:1) + cardiolipin (1-18:1, 2-18:1, 3-16:0, 4-18:1)  (mitochondrial membrane)
   Genes: TAZ1 [A0A0A8L2M8_9SACH]

335. MLCL (1-16:0, 2-16:1, 4-18:1):PC (1-16:1, 2-18:1) acyltransferase, mitochondrial membrane (r_2729), EC 2.3.1.23
   monolysocardiolipin (1-16:0, 2-16:1, 4-18:1) + phosphatidylcholine (1-16:1, 2-18:1) <=> 1-acylglycerophosphocholine (16:1) + cardiolipin (1-16:0, 2-16:1, 3-18:1, 4-18:1)  (mitochondrial membrane)
   Genes: TAZ1 [A0A0A8L2M8_9SACH]

336. MLCL (1-16:1, 2-16:1, 4-18:1):PC (1-16:1, 2-18:1) acyltransferase, mitochondrial membrane (r_2745), EC 2.3.1.23
   monolysocardiolipin (1-16:1, 2-16:1, 4-18:1) + phosphatidylcholine (1-16:1, 2-18:1) <=> 1-acylglycerophosphocholine (16:1) + cardiolipin (1-16:1, 2-16:1, 3-18:1, 4-18:1)  (mitochondrial membrane)
   Genes: TAZ1 [A0A0A8L2M8_9SACH]

337. MLCL (1-18:0, 2-16:1, 4-18:1):PC (1-16:1, 2-18:1) acyltransferase, mitochondrial membrane (r_2761), EC 2.3.1.23
   monolysocardiolipin (1-18:0, 2-16:1, 4-18:1) + phosphatidylcholine (1-16:1, 2-18:1) <=> 1-acylglycerophosphocholine (16:1) + cardiolipin (1-18:0, 2-16:1, 3-18:1, 4-18:1)  (mitochondrial membrane)
   Genes: TAZ1 [A0A0A8L2M8_9SACH]

338. MLCL (1-18:1, 2-16:1, 4-18:1):PC (1-16:1, 2-18:1) acyltransferase, mitochondrial membrane (r_2777), EC 2.3.1.23
   monolysocardiolipin (1-18:1, 2-16:1, 4-18:1) + phosphatidylcholine (1-16:1, 2-18:1) <=> 1-acylglycerophosphocholine (16:1) + cardiolipin (1-18:1, 2-16:1, 3-18:1, 4-18:1)  (mitochondrial membrane)
   Genes: TAZ1 [A0A0A8L2M8_9SACH]

339. MLCL (1-16:0, 2-18:1, 4-18:1):PC (1-16:1, 2-16:1) acyltransferase, mitochondrial membrane (r_2789), EC 2.3.1.23
   monolysocardiolipin (1-16:0, 2-18:1, 4-18:1) + phosphatidylcholine (1-16:1, 2-16:1) <=> cardiolipin (1-16:0, 2-18:1, 3-16:1, 4-18:1) + 1-acylglycerophosphocholine (16:1)  (mitochondrial membrane)
   Genes: TAZ1 [A0A0A8L2M8_9SACH]

340. MLCL (1-16:0, 2-18:1, 4-18:1):PC (1-16:0, 2-16:1) acyltransferase, mitochondrial membrane (r_2788), EC 2.3.1.23
   monolysocardiolipin (1-16:0, 2-18:1, 4-18:1) + phosphatidylcholine (1-16:0, 2-16:1) <=> cardiolipin (1-16:0, 2-18:1, 3-16:1, 4-18:1) + 1-acylglycerophosphocholine (16:0)  (mitochondrial membrane)
   Genes: TAZ1 [A0A0A8L2M8_9SACH]

341. MLCL (1-16:0, 2-18:1, 4-18:1):PC (1-18:1, 2-16:1) acyltransferase, mitochondrial membrane (r_2791), EC 2.3.1.23
   monolysocardiolipin (1-16:0, 2-18:1, 4-18:1) + phosphatidylcholine (1-18:1, 2-16:1) <=> cardiolipin (1-16:0, 2-18:1, 3-16:1, 4-18:1) + 1-acylglycerophosphocholine (18:1)  (mitochondrial membrane)
   Genes: TAZ1 [A0A0A8L2M8_9SACH]

342. MLCL (1-16:0, 2-18:1, 4-18:1):PC (1-18:1, 2-18:1) acyltransferase, mitochondrial membrane (r_2795), EC 2.3.1.23
   monolysocardiolipin (1-16:0, 2-18:1, 4-18:1) + phosphatidylcholine (1-18:1, 2-18:1) <=> 1-acylglycerophosphocholine (18:1) + cardiolipin (1-16:0, 2-18:1, 3-18:1, 4-18:1)  (mitochondrial membrane)
   Genes: TAZ1 [A0A0A8L2M8_9SACH]

343. MLCL (1-16:1, 2-18:1, 4-18:1):PC (1-18:1, 2-18:1) acyltransferase, mitochondrial membrane (r_2811), EC 2.3.1.23
   monolysocardiolipin (1-16:1, 2-18:1, 4-18:1) + phosphatidylcholine (1-18:1, 2-18:1) <=> 1-acylglycerophosphocholine (18:1) + cardiolipin (1-16:1, 2-18:1, 3-18:1, 4-18:1)  (mitochondrial membrane)
   Genes: TAZ1 [A0A0A8L2M8_9SACH]

344. MLCL (1-16:1, 2-18:1, 4-18:1):PC (1-16:0, 2-18:1) acyltransferase, mitochondrial membrane (r_2808), EC 2.3.1.23
   monolysocardiolipin (1-16:1, 2-18:1, 4-18:1) + phosphatidylcholine (1-16:0, 2-18:1) <=> 1-acylglycerophosphocholine (16:0) + cardiolipin (1-16:1, 2-18:1, 3-18:1, 4-18:1)  (mitochondrial membrane)
   Genes: TAZ1 [A0A0A8L2M8_9SACH]

345. MLCL (1-16:0, 2-18:1, 4-18:1):PC (1-16:0, 2-18:1) acyltransferase, mitochondrial membrane (r_2792), EC 2.3.1.23
   monolysocardiolipin (1-16:0, 2-18:1, 4-18:1) + phosphatidylcholine (1-16:0, 2-18:1) <=> 1-acylglycerophosphocholine (16:0) + cardiolipin (1-16:0, 2-18:1, 3-18:1, 4-18:1)  (mitochondrial membrane)
   Genes: TAZ1 [A0A0A8L2M8_9SACH]

346. MLCL (1-16:0, 2-18:1, 4-18:1):PC (1-16:1, 2-18:1) acyltransferase, mitochondrial membrane (r_2793), EC 2.3.1.23
   monolysocardiolipin (1-16:0, 2-18:1, 4-18:1) + phosphatidylcholine (1-16:1, 2-18:1) <=> 1-acylglycerophosphocholine (16:1) + cardiolipin (1-16:0, 2-18:1, 3-18:1, 4-18:1)  (mitochondrial membrane)
   Genes: TAZ1 [A0A0A8L2M8_9SACH]

347. MLCL (1-16:1, 2-18:1, 4-18:1):PC (1-16:1, 2-18:1) acyltransferase, mitochondrial membrane (r_2809), EC 2.3.1.23
   monolysocardiolipin (1-16:1, 2-18:1, 4-18:1) + phosphatidylcholine (1-16:1, 2-18:1) <=> 1-acylglycerophosphocholine (16:1) + cardiolipin (1-16:1, 2-18:1, 3-18:1, 4-18:1)  (mitochondrial membrane)
   Genes: TAZ1 [A0A0A8L2M8_9SACH]

348. MLCL (1-16:1, 2-18:1, 4-18:1):PC (1-18:0, 2-18:1) acyltransferase, mitochondrial membrane (r_2810), EC 2.3.1.23
   monolysocardiolipin (1-16:1, 2-18:1, 4-18:1) + phosphatidylcholine (1-18:0, 2-18:1) <=> 1-acylglycerophosphocholine (18:0) + cardiolipin (1-16:1, 2-18:1, 3-18:1, 4-18:1)  (mitochondrial membrane)
   Genes: TAZ1 [A0A0A8L2M8_9SACH]

349. MLCL (1-16:0, 2-18:1, 4-18:1):PC (1-18:0, 2-18:1) acyltransferase, mitochondrial membrane (r_2794), EC 2.3.1.23
   monolysocardiolipin (1-16:0, 2-18:1, 4-18:1) + phosphatidylcholine (1-18:0, 2-18:1) <=> 1-acylglycerophosphocholine (18:0) + cardiolipin (1-16:0, 2-18:1, 3-18:1, 4-18:1)  (mitochondrial membrane)
   Genes: TAZ1 [A0A0A8L2M8_9SACH]

350. CL (1-16:0, 2-16:1, 3-16:0, 4-16:1) phospholipase (3-position), mitochondrial membrane (r_2602), EC 3.5.1.-
   H2O + cardiolipin (1-16:0, 2-16:1, 3-16:0, 4-16:1) => H+ + palmitate + monolysocardiolipin (1-16:0, 2-16:1, 4-16:1)  (mitochondrial membrane)
   Genes: CLD1 [A0A0A8LCN2_9SACH]

351. CL synthase (1-16:1, 2-16:1, 3-16:0, 4-16:1), mitochondrial membrane (r_2554), EC 2.7.8.41
   CDP-diacylglycerol (1-16:1, 2-16:1) + phosphatidylglycerol (1-16:0, 2-16:1) => H+ + CMP + cardiolipin (1-16:1, 2-16:1, 3-16:0, 4-16:1)  (mitochondrial membrane)
   Genes: CRD1 [A0A0A8LBJ9_9SACH]

352. CL synthase (1-18:0, 2-16:1, 3-16:0, 4-16:1), mitochondrial membrane (r_2560), EC 2.7.8.41
   CDP-diacylglycerol (1-18:0, 2-16:1) + phosphatidylglycerol (1-16:0, 2-16:1) => H+ + CMP + cardiolipin (1-18:0, 2-16:1, 3-16:0, 4-16:1)  (mitochondrial membrane)
   Genes: CRD1 [A0A0A8LBJ9_9SACH]

353. CL (1-18:0, 2-16:1, 3-16:0, 4-16:1) phospholipase (1-position), mitochondrial membrane (r_2590), EC 3.5.1.-
   H2O + cardiolipin (1-18:0, 2-16:1, 3-16:0, 4-16:1) => H+ + monolysocardiolipin (2-16:1, 3-16:0, 4-16:1) + stearate  (mitochondrial membrane)
   Genes: CLD1 [A0A0A8LCN2_9SACH]

354. CL (1-18:0, 2-16:1, 3-16:0, 4-16:1) phospholipase (3-position), mitochondrial membrane (r_2608), EC 3.5.1.-
   H2O + cardiolipin (1-18:0, 2-16:1, 3-16:0, 4-16:1) => H+ + palmitate + monolysocardiolipin (1-18:0, 2-16:1, 4-16:1)  (mitochondrial membrane)
   Genes: CLD1 [A0A0A8LCN2_9SACH]

355. CL synthase (1-18:1, 2-16:1, 3-16:0, 4-16:1), mitochondrial membrane (r_2566), EC 2.7.8.41
   CDP-diacylglycerol (1-18:1, 2-16:1) + phosphatidylglycerol (1-16:0, 2-16:1) => H+ + CMP + cardiolipin (1-18:1, 2-16:1, 3-16:0, 4-16:1)  (mitochondrial membrane)
   Genes: CRD1 [A0A0A8LBJ9_9SACH]

356. CL synthase (1-16:0, 2-18:1, 3-16:0, 4-16:1), mitochondrial membrane (r_2572), EC 2.7.8.41
   CDP-diacylglycerol (1-16:0, 2-18:1) + phosphatidylglycerol (1-16:0, 2-16:1) => H+ + CMP + cardiolipin (1-16:0, 2-18:1, 3-16:0, 4-16:1)  (mitochondrial membrane)
   Genes: CRD1 [A0A0A8LBJ9_9SACH]

357. CL (1-16:0, 2-18:1, 3-16:0, 4-16:1) phospholipase (1-position), mitochondrial membrane (r_2596), EC 3.5.1.-
   H2O + cardiolipin (1-16:0, 2-18:1, 3-16:0, 4-16:1) => H+ + palmitate + monolysocardiolipin (2-18:1, 3-16:0, 4-16:1)  (mitochondrial membrane)
   Genes: CLD1 [A0A0A8LCN2_9SACH]

358. CL (1-16:0, 2-18:1, 3-16:0, 4-16:1) phospholipase (3-position), mitochondrial membrane (r_2614), EC 3.5.1.-
   H2O + cardiolipin (1-16:0, 2-18:1, 3-16:0, 4-16:1) => H+ + palmitate + monolysocardiolipin (1-16:0, 2-18:1, 4-16:1)  (mitochondrial membrane)
   Genes: CLD1 [A0A0A8LCN2_9SACH]

359. CL synthase (1-16:1, 2-18:1, 3-16:0, 4-16:1), mitochondrial membrane (r_2578), EC 2.7.8.41
   CDP-diacylglycerol (1-16:1, 2-18:1) + phosphatidylglycerol (1-16:0, 2-16:1) => H+ + CMP + cardiolipin (1-16:1, 2-18:1, 3-16:0, 4-16:1)  (mitochondrial membrane)
   Genes: CRD1 [A0A0A8LBJ9_9SACH]

360. PG phospholipase C (1-16:0, 2-16:1), mitochondrial membrane (r_3098), EC 3.1.4.-
   H2O + phosphatidylglycerol (1-16:0, 2-16:1) => H+ + glycerol 3-phosphate + diglyceride (1-16:0, 2-16:1)  (mitochondrial membrane)
   Genes: PGC1 [A0A0A8KZV5_9SACH]

361. phosphatidylglycerolphosphate synthase (1-16:1, 2-16:1), mitochondrial membrane (r_2537), EC 2.7.8.5
   CDP-diacylglycerol (1-16:1, 2-16:1) + glycerol 3-phosphate => H+ + CMP + 3-(3-sn-phosphatidyl)-sn-glycerol 1-phosphate (1-16:1, 2-16:1)  (mitochondrial membrane)
   Genes: PGS1 [A0A0A8L0X1_9SACH]

362. PGP phosphatase (1-16:1, 2-16:1), mitochondrial membrane (r_2543), EC 3.1.3.27
   3-(3-sn-phosphatidyl)-sn-glycerol 1-phosphate (1-16:1, 2-16:1) + H2O => phosphate + phosphatidylglycerol (1-16:1, 2-16:1)  (mitochondrial membrane)
   Genes: GEP4 [A0A0A8L9H3_9SACH]

363. CL synthase (1-16:0, 2-16:1, 3-16:1, 4-16:1), mitochondrial membrane (r_2549), EC 2.7.8.41
   CDP-diacylglycerol (1-16:0, 2-16:1) + phosphatidylglycerol (1-16:1, 2-16:1) => H+ + CMP + cardiolipin (1-16:0, 2-16:1, 3-16:1, 4-16:1)  (mitochondrial membrane)
   Genes: CRD1 [A0A0A8LBJ9_9SACH]

364. CL synthase (1-16:1, 2-16:1, 3-16:1, 4-16:1), mitochondrial membrane (r_2555), EC 2.7.8.41
   CDP-diacylglycerol (1-16:1, 2-16:1) + phosphatidylglycerol (1-16:1, 2-16:1) => H+ + CMP + cardiolipin (1-16:1, 2-16:1, 3-16:1, 4-16:1)  (mitochondrial membrane)
   Genes: CRD1 [A0A0A8LBJ9_9SACH]

365. CL synthase (1-18:0, 2-16:1, 3-16:1, 4-16:1), mitochondrial membrane (r_2561), EC 2.7.8.41
   CDP-diacylglycerol (1-18:0, 2-16:1) + phosphatidylglycerol (1-16:1, 2-16:1) => H+ + CMP + cardiolipin (1-18:0, 2-16:1, 3-16:1, 4-16:1)  (mitochondrial membrane)
   Genes: CRD1 [A0A0A8LBJ9_9SACH]

366. CL synthase (1-18:1, 2-16:1, 3-16:1, 4-16:1), mitochondrial membrane (r_2567), EC 2.7.8.41
   CDP-diacylglycerol (1-18:1, 2-16:1) + phosphatidylglycerol (1-16:1, 2-16:1) => H+ + CMP + cardiolipin (1-18:1, 2-16:1, 3-16:1, 4-16:1)  (mitochondrial membrane)
   Genes: CRD1 [A0A0A8LBJ9_9SACH]

367. CL synthase (1-16:0, 2-18:1, 3-16:1, 4-16:1), mitochondrial membrane (r_2573), EC 2.7.8.41
   CDP-diacylglycerol (1-16:0, 2-18:1) + phosphatidylglycerol (1-16:1, 2-16:1) => H+ + CMP + cardiolipin (1-16:0, 2-18:1, 3-16:1, 4-16:1)  (mitochondrial membrane)
   Genes: CRD1 [A0A0A8LBJ9_9SACH]

368. CL synthase (1-16:1, 2-18:1, 3-16:1, 4-16:1), mitochondrial membrane (r_2579), EC 2.7.8.41
   CDP-diacylglycerol (1-16:1, 2-18:1) + phosphatidylglycerol (1-16:1, 2-16:1) => H+ + CMP + cardiolipin (1-16:1, 2-18:1, 3-16:1, 4-16:1)  (mitochondrial membrane)
   Genes: CRD1 [A0A0A8LBJ9_9SACH]

369. PG phospholipase C (1-16:1, 2-16:1), mitochondrial membrane (r_3099), EC 3.1.4.-
   H2O + phosphatidylglycerol (1-16:1, 2-16:1) => H+ + glycerol 3-phosphate + diglyceride (1-16:1, 2-16:1)  (mitochondrial membrane)
   Genes: PGC1 [A0A0A8KZV5_9SACH]

370. phosphatidylglycerolphosphate synthase (1-18:0, 2-16:1), mitochondrial membrane (r_2538), EC 2.7.8.5
   CDP-diacylglycerol (1-18:0, 2-16:1) + glycerol 3-phosphate => H+ + CMP + 3-(3-sn-phosphatidyl)-sn-glycerol 1-phosphate (1-18:0, 2-16:1)  (mitochondrial membrane)
   Genes: PGS1 [A0A0A8L0X1_9SACH]

371. PGP phosphatase (1-18:0, 2-16:1), mitochondrial membrane (r_2544), EC 3.1.3.27
   3-(3-sn-phosphatidyl)-sn-glycerol 1-phosphate (1-18:0, 2-16:1) + H2O => phosphate + phosphatidylglycerol (1-18:0, 2-16:1)  (mitochondrial membrane)
   Genes: GEP4 [A0A0A8L9H3_9SACH]

372. CL synthase (1-16:0, 2-16:1, 3-18:0, 4-16:1), mitochondrial membrane (r_2550), EC 2.7.8.41
   CDP-diacylglycerol (1-16:0, 2-16:1) + phosphatidylglycerol (1-18:0, 2-16:1) => H+ + CMP + cardiolipin (1-16:0, 2-16:1, 3-18:0, 4-16:1)  (mitochondrial membrane)
   Genes: CRD1 [A0A0A8LBJ9_9SACH]

373. CL (1-16:0, 2-16:1, 3-18:0, 4-16:1) phospholipase (1-position), mitochondrial membrane (r_2586), EC 3.5.1.-
   H2O + cardiolipin (1-16:0, 2-16:1, 3-18:0, 4-16:1) => H+ + palmitate + monolysocardiolipin (2-16:1, 3-18:0, 4-16:1)  (mitochondrial membrane)
   Genes: CLD1 [A0A0A8LCN2_9SACH]

374. CL (1-16:0, 2-16:1, 3-18:0, 4-16:1) phospholipase (3-position), mitochondrial membrane (r_2603), EC 3.5.1.-
   H2O + cardiolipin (1-16:0, 2-16:1, 3-18:0, 4-16:1) => H+ + stearate + monolysocardiolipin (1-16:0, 2-16:1, 4-16:1)  (mitochondrial membrane)
   Genes: CLD1 [A0A0A8LCN2_9SACH]

375. CL synthase (1-16:1, 2-16:1, 3-18:0, 4-16:1), mitochondrial membrane (r_2556), EC 2.7.8.41
   CDP-diacylglycerol (1-16:1, 2-16:1) + phosphatidylglycerol (1-18:0, 2-16:1) => H+ + CMP + cardiolipin (1-16:1, 2-16:1, 3-18:0, 4-16:1)  (mitochondrial membrane)
   Genes: CRD1 [A0A0A8LBJ9_9SACH]

376. CL synthase (1-18:0, 2-16:1, 3-18:0, 4-16:1), mitochondrial membrane (r_2562), EC 2.7.8.41
   CDP-diacylglycerol (1-18:0, 2-16:1) + phosphatidylglycerol (1-18:0, 2-16:1) => H+ + CMP + cardiolipin (1-18:0, 2-16:1, 3-18:0, 4-16:1)  (mitochondrial membrane)
   Genes: CRD1 [A0A0A8LBJ9_9SACH]

377. CL (1-18:0, 2-16:1, 3-18:0, 4-16:1) phospholipase (1-position), mitochondrial membrane (r_2592), EC 3.5.1.-
   H2O + cardiolipin (1-18:0, 2-16:1, 3-18:0, 4-16:1) => H+ + monolysocardiolipin (2-16:1, 3-18:0, 4-16:1) + stearate  (mitochondrial membrane)
   Genes: CLD1 [A0A0A8LCN2_9SACH]

378. CL (1-18:0, 2-16:1, 3-18:0, 4-16:1) phospholipase (3-position), mitochondrial membrane (r_2609), EC 3.5.1.-
   H2O + cardiolipin (1-18:0, 2-16:1, 3-18:0, 4-16:1) => H+ + stearate + monolysocardiolipin (1-18:0, 2-16:1, 4-16:1)  (mitochondrial membrane)
   Genes: CLD1 [A0A0A8LCN2_9SACH]

379. CL synthase (1-18:1, 2-16:1, 3-18:0, 4-16:1), mitochondrial membrane (r_2568), EC 2.7.8.41
   CDP-diacylglycerol (1-18:1, 2-16:1) + phosphatidylglycerol (1-18:0, 2-16:1) => H+ + CMP + cardiolipin (1-18:1, 2-16:1, 3-18:0, 4-16:1)  (mitochondrial membrane)
   Genes: CRD1 [A0A0A8LBJ9_9SACH]

380. CL synthase (1-16:0, 2-18:1, 3-18:0, 4-16:1), mitochondrial membrane (r_2574), EC 2.7.8.41
   CDP-diacylglycerol (1-16:0, 2-18:1) + phosphatidylglycerol (1-18:0, 2-16:1) => H+ + CMP + cardiolipin (1-16:0, 2-18:1, 3-18:0, 4-16:1)  (mitochondrial membrane)
   Genes: CRD1 [A0A0A8LBJ9_9SACH]

381. CL (1-16:0, 2-18:1, 3-18:0, 4-16:1) phospholipase (1-position), mitochondrial membrane (r_2598), EC 3.5.1.-
   H2O + cardiolipin (1-16:0, 2-18:1, 3-18:0, 4-16:1) => H+ + palmitate + monolysocardiolipin (2-18:1, 3-18:0, 4-16:1)  (mitochondrial membrane)
   Genes: CLD1 [A0A0A8LCN2_9SACH]

382. CL (1-16:0, 2-18:1, 3-18:0, 4-16:1) phospholipase (3-position), mitochondrial membrane (r_2615), EC 3.5.1.-
   H2O + cardiolipin (1-16:0, 2-18:1, 3-18:0, 4-16:1) => H+ + stearate + monolysocardiolipin (1-16:0, 2-18:1, 4-16:1)  (mitochondrial membrane)
   Genes: CLD1 [A0A0A8LCN2_9SACH]

383. CL synthase (1-16:1, 2-18:1, 3-18:0, 4-16:1), mitochondrial membrane (r_2580), EC 2.7.8.41
   CDP-diacylglycerol (1-16:1, 2-18:1) + phosphatidylglycerol (1-18:0, 2-16:1) => H+ + CMP + cardiolipin (1-16:1, 2-18:1, 3-18:0, 4-16:1)  (mitochondrial membrane)
   Genes: CRD1 [A0A0A8LBJ9_9SACH]

384. PG phospholipase C (1-18:0, 2-16:1), mitochondrial membrane (r_3100), EC 3.1.4.-
   H2O + phosphatidylglycerol (1-18:0, 2-16:1) => H+ + glycerol 3-phosphate + diglyceride (1-18:0, 2-16:1)  (mitochondrial membrane)
   Genes: PGC1 [A0A0A8KZV5_9SACH]

385. phosphatidylglycerolphosphate synthase (1-18:1, 2-16:1), mitochondrial membrane (r_2539), EC 2.7.8.5
   CDP-diacylglycerol (1-18:1, 2-16:1) + glycerol 3-phosphate => H+ + CMP + 3-(3-sn-phosphatidyl)-sn-glycerol 1-phosphate (1-18:1, 2-16:1)  (mitochondrial membrane)
   Genes: PGS1 [A0A0A8L0X1_9SACH]

386. PGP phosphatase (1-18:1, 2-16:1), mitochondrial membrane (r_2545), EC 3.1.3.27
   3-(3-sn-phosphatidyl)-sn-glycerol 1-phosphate (1-18:1, 2-16:1) + H2O => phosphate + phosphatidylglycerol (1-18:1, 2-16:1)  (mitochondrial membrane)
   Genes: GEP4 [A0A0A8L9H3_9SACH]

387. CL synthase (1-16:0, 2-16:1, 3-18:1, 4-16:1), mitochondrial membrane (r_2551), EC 2.7.8.41
   CDP-diacylglycerol (1-16:0, 2-16:1) + phosphatidylglycerol (1-18:1, 2-16:1) => H+ + CMP + cardiolipin (1-16:0, 2-16:1, 3-18:1, 4-16:1)  (mitochondrial membrane)
   Genes: CRD1 [A0A0A8LBJ9_9SACH]

388. CL synthase (1-16:1, 2-16:1, 3-18:1, 4-16:1), mitochondrial membrane (r_2557), EC 2.7.8.41
   CDP-diacylglycerol (1-16:1, 2-16:1) + phosphatidylglycerol (1-18:1, 2-16:1) => H+ + CMP + cardiolipin (1-16:1, 2-16:1, 3-18:1, 4-16:1)  (mitochondrial membrane)
   Genes: CRD1 [A0A0A8LBJ9_9SACH]

389. CL synthase (1-18:0, 2-16:1, 3-18:1, 4-16:1), mitochondrial membrane (r_2563), EC 2.7.8.41
   CDP-diacylglycerol (1-18:0, 2-16:1) + phosphatidylglycerol (1-18:1, 2-16:1) => H+ + CMP + cardiolipin (1-18:0, 2-16:1, 3-18:1, 4-16:1)  (mitochondrial membrane)
   Genes: CRD1 [A0A0A8LBJ9_9SACH]

390. CL synthase (1-18:1, 2-16:1, 3-18:1, 4-16:1), mitochondrial membrane (r_2569), EC 2.7.8.41
   CDP-diacylglycerol (1-18:1, 2-16:1) + phosphatidylglycerol (1-18:1, 2-16:1) => H+ + CMP + cardiolipin (1-18:1, 2-16:1, 3-18:1, 4-16:1)  (mitochondrial membrane)
   Genes: CRD1 [A0A0A8LBJ9_9SACH]

391. CL synthase (1-16:0, 2-18:1, 3-18:1, 4-16:1), mitochondrial membrane (r_2575), EC 2.7.8.41
   CDP-diacylglycerol (1-16:0, 2-18:1) + phosphatidylglycerol (1-18:1, 2-16:1) => H+ + CMP + cardiolipin (1-16:0, 2-18:1, 3-18:1, 4-16:1)  (mitochondrial membrane)
   Genes: CRD1 [A0A0A8LBJ9_9SACH]

392. CL synthase (1-16:1, 2-18:1, 3-18:1, 4-16:1), mitochondrial membrane (r_2581), EC 2.7.8.41
   CDP-diacylglycerol (1-16:1, 2-18:1) + phosphatidylglycerol (1-18:1, 2-16:1) => H+ + CMP + cardiolipin (1-16:1, 2-18:1, 3-18:1, 4-16:1)  (mitochondrial membrane)
   Genes: CRD1 [A0A0A8LBJ9_9SACH]

393. PG phospholipase C (1-18:1, 2-16:1), mitochondrial membrane (r_3101), EC 3.1.4.-
   H2O + phosphatidylglycerol (1-18:1, 2-16:1) => H+ + glycerol 3-phosphate + diglyceride (1-18:1, 2-16:1)  (mitochondrial membrane)
   Genes: PGC1 [A0A0A8KZV5_9SACH]

394. phosphatidylglycerolphosphate synthase (1-16:0, 2-18:1), mitochondrial membrane (r_2540), EC 2.7.8.5
   CDP-diacylglycerol (1-16:0, 2-18:1) + glycerol 3-phosphate => H+ + CMP + 3-(3-sn-phosphatidyl)-sn-glycerol 1-phosphate (1-16:0, 2-18:1)  (mitochondrial membrane)
   Genes: PGS1 [A0A0A8L0X1_9SACH]

395. PGP phosphatase (1-16:0, 2-18:1), mitochondrial membrane (r_2546), EC 3.1.3.27
   3-(3-sn-phosphatidyl)-sn-glycerol 1-phosphate (1-16:0, 2-18:1) + H2O => phosphate + phosphatidylglycerol (1-16:0, 2-18:1)  (mitochondrial membrane)
   Genes: GEP4 [A0A0A8L9H3_9SACH]

396. CL synthase (1-16:0, 2-16:1, 3-16:0, 4-18:1), mitochondrial membrane (r_2552), EC 2.7.8.41
   CDP-diacylglycerol (1-16:0, 2-16:1) + phosphatidylglycerol (1-16:0, 2-18:1) => H+ + CMP + cardiolipin (1-16:0, 2-16:1, 3-16:0, 4-18:1)  (mitochondrial membrane)
   Genes: CRD1 [A0A0A8LBJ9_9SACH]

397. CL (1-16:0, 2-16:1, 3-16:0, 4-18:1) phospholipase (1-position), mitochondrial membrane (r_2588), EC 3.5.1.-
   H2O + cardiolipin (1-16:0, 2-16:1, 3-16:0, 4-18:1) => H+ + palmitate + monolysocardiolipin (2-16:1, 3-16:0, 4-18:1)  (mitochondrial membrane)
   Genes: CLD1 [A0A0A8LCN2_9SACH]

398. CL (1-16:0, 2-16:1, 3-16:0, 4-18:1) phospholipase (3-position), mitochondrial membrane (r_2604), EC 3.5.1.-
   H2O + cardiolipin (1-16:0, 2-16:1, 3-16:0, 4-18:1) => H+ + palmitate + monolysocardiolipin (1-16:0, 2-16:1, 4-18:1)  (mitochondrial membrane)
   Genes: CLD1 [A0A0A8LCN2_9SACH]

399. CL synthase (1-16:1, 2-16:1, 3-16:0, 4-18:1), mitochondrial membrane (r_2558), EC 2.7.8.41
   CDP-diacylglycerol (1-16:1, 2-16:1) + phosphatidylglycerol (1-16:0, 2-18:1) => H+ + CMP + cardiolipin (1-16:1, 2-16:1, 3-16:0, 4-18:1)  (mitochondrial membrane)
   Genes: CRD1 [A0A0A8LBJ9_9SACH]

400. CL synthase (1-18:0, 2-16:1, 3-16:0, 4-18:1), mitochondrial membrane (r_2564), EC 2.7.8.41
   CDP-diacylglycerol (1-18:0, 2-16:1) + phosphatidylglycerol (1-16:0, 2-18:1) => H+ + CMP + cardiolipin (1-18:0, 2-16:1, 3-16:0, 4-18:1)  (mitochondrial membrane)
   Genes: CRD1 [A0A0A8LBJ9_9SACH]

401. CL (1-18:0, 2-16:1, 3-16:0, 4-18:1) phospholipase (1-position), mitochondrial membrane (r_2594), EC 3.5.1.-
   H2O + cardiolipin (1-18:0, 2-16:1, 3-16:0, 4-18:1) => H+ + monolysocardiolipin (2-16:1, 3-16:0, 4-18:1) + stearate  (mitochondrial membrane)
   Genes: CLD1 [A0A0A8LCN2_9SACH]

402. CL (1-18:0, 2-16:1, 3-16:0, 4-18:1) phospholipase (3-position), mitochondrial membrane (r_2610), EC 3.5.1.-
   H2O + cardiolipin (1-18:0, 2-16:1, 3-16:0, 4-18:1) => H+ + palmitate + monolysocardiolipin (1-18:0, 2-16:1, 4-18:1)  (mitochondrial membrane)
   Genes: CLD1 [A0A0A8LCN2_9SACH]

403. CL synthase (1-18:1, 2-16:1, 3-16:0, 4-18:1), mitochondrial membrane (r_2570), EC 2.7.8.41
   CDP-diacylglycerol (1-18:1, 2-16:1) + phosphatidylglycerol (1-16:0, 2-18:1) => H+ + CMP + cardiolipin (1-18:1, 2-16:1, 3-16:0, 4-18:1)  (mitochondrial membrane)
   Genes: CRD1 [A0A0A8LBJ9_9SACH]

404. CL synthase (1-16:0, 2-18:1, 3-16:0, 4-18:1), mitochondrial membrane (r_2576), EC 2.7.8.41
   CDP-diacylglycerol (1-16:0, 2-18:1) + phosphatidylglycerol (1-16:0, 2-18:1) => H+ + CMP + cardiolipin (1-16:0, 2-18:1, 3-16:0, 4-18:1)  (mitochondrial membrane)
   Genes: CRD1 [A0A0A8LBJ9_9SACH]

405. CL (1-16:0, 2-18:1, 3-16:0, 4-18:1) phospholipase (1-position), mitochondrial membrane (r_2600), EC 3.5.1.-
   H2O + cardiolipin (1-16:0, 2-18:1, 3-16:0, 4-18:1) => H+ + palmitate + monolysocardiolipin (2-18:1, 3-16:0, 4-18:1)  (mitochondrial membrane)
   Genes: CLD1 [A0A0A8LCN2_9SACH]

406. CL (1-16:0, 2-18:1, 3-16:0, 4-18:1) phospholipase (3-position), mitochondrial membrane (r_2616), EC 3.5.1.-
   H2O + cardiolipin (1-16:0, 2-18:1, 3-16:0, 4-18:1) => H+ + palmitate + monolysocardiolipin (1-16:0, 2-18:1, 4-18:1)  (mitochondrial membrane)
   Genes: CLD1 [A0A0A8LCN2_9SACH]

407. CL synthase (1-16:1, 2-18:1, 3-16:0, 4-18:1), mitochondrial membrane (r_2582), EC 2.7.8.41
   CDP-diacylglycerol (1-16:1, 2-18:1) + phosphatidylglycerol (1-16:0, 2-18:1) => H+ + CMP + cardiolipin (1-16:1, 2-18:1, 3-16:0, 4-18:1)  (mitochondrial membrane)
   Genes: CRD1 [A0A0A8LBJ9_9SACH]

408. PG phospholipase C (1-16:0, 2-18:1), mitochondrial membrane (r_3102), EC 3.1.4.-
   H2O + phosphatidylglycerol (1-16:0, 2-18:1) => H+ + glycerol 3-phosphate + diglyceride (1-16:0, 2-18:1)  (mitochondrial membrane)
   Genes: PGC1 [A0A0A8KZV5_9SACH]

409. phosphatidylglycerolphosphate synthase (1-16:1, 2-18:1), mitochondrial membrane (r_2541), EC 2.7.8.5
   CDP-diacylglycerol (1-16:1, 2-18:1) + glycerol 3-phosphate => H+ + CMP + 3-(3-sn-phosphatidyl)-sn-glycerol 1-phosphate (1-16:1, 2-18:1)  (mitochondrial membrane)
   Genes: PGS1 [A0A0A8L0X1_9SACH]

410. PGP phosphatase (1-16:1, 2-18:1), mitochondrial membrane (r_2547), EC 3.1.3.27
   3-(3-sn-phosphatidyl)-sn-glycerol 1-phosphate (1-16:1, 2-18:1) + H2O => phosphate + phosphatidylglycerol (1-16:1, 2-18:1)  (mitochondrial membrane)
   Genes: GEP4 [A0A0A8L9H3_9SACH]

411. CL synthase (1-16:0, 2-16:1, 3-16:1, 4-18:1), mitochondrial membrane (r_2553), EC 2.7.8.41
   CDP-diacylglycerol (1-16:0, 2-16:1) + phosphatidylglycerol (1-16:1, 2-18:1) => H+ + CMP + cardiolipin (1-16:0, 2-16:1, 3-16:1, 4-18:1)  (mitochondrial membrane)
   Genes: CRD1 [A0A0A8LBJ9_9SACH]

412. CL synthase (1-16:1, 2-16:1, 3-16:1, 4-18:1), mitochondrial membrane (r_2559), EC 2.7.8.41
   CDP-diacylglycerol (1-16:1, 2-16:1) + phosphatidylglycerol (1-16:1, 2-18:1) => H+ + CMP + cardiolipin (1-16:1, 2-16:1, 3-16:1, 4-18:1)  (mitochondrial membrane)
   Genes: CRD1 [A0A0A8LBJ9_9SACH]

413. CL synthase (1-18:0, 2-16:1, 3-16:1, 4-18:1), mitochondrial membrane (r_2565), EC 2.7.8.41
   CDP-diacylglycerol (1-18:0, 2-16:1) + phosphatidylglycerol (1-16:1, 2-18:1) => H+ + CMP + cardiolipin (1-18:0, 2-16:1, 3-16:1, 4-18:1)  (mitochondrial membrane)
   Genes: CRD1 [A0A0A8LBJ9_9SACH]

414. CL synthase (1-18:1, 2-16:1, 3-16:1, 4-18:1), mitochondrial membrane (r_2571), EC 2.7.8.41
   CDP-diacylglycerol (1-18:1, 2-16:1) + phosphatidylglycerol (1-16:1, 2-18:1) => H+ + CMP + cardiolipin (1-18:1, 2-16:1, 3-16:1, 4-18:1)  (mitochondrial membrane)
   Genes: CRD1 [A0A0A8LBJ9_9SACH]

415. CL synthase (1-16:0, 2-18:1, 3-16:1, 4-18:1), mitochondrial membrane (r_2577), EC 2.7.8.41
   CDP-diacylglycerol (1-16:0, 2-18:1) + phosphatidylglycerol (1-16:1, 2-18:1) => H+ + CMP + cardiolipin (1-16:0, 2-18:1, 3-16:1, 4-18:1)  (mitochondrial membrane)
   Genes: CRD1 [A0A0A8LBJ9_9SACH]

416. CL synthase (1-16:1, 2-18:1, 3-16:1, 4-18:1), mitochondrial membrane (r_2583), EC 2.7.8.41
   CDP-diacylglycerol (1-16:1, 2-18:1) + phosphatidylglycerol (1-16:1, 2-18:1) => H+ + CMP + cardiolipin (1-16:1, 2-18:1, 3-16:1, 4-18:1)  (mitochondrial membrane)
   Genes: CRD1 [A0A0A8LBJ9_9SACH]

417. PG phospholipase C (1-16:1, 2-18:1), mitochondrial membrane (r_3103), EC 3.1.4.-
   H2O + phosphatidylglycerol (1-16:1, 2-18:1) => H+ + glycerol 3-phosphate + diglyceride (1-16:1, 2-18:1)  (mitochondrial membrane)
   Genes: PGC1 [A0A0A8KZV5_9SACH]

418. CDP-diacylglycerol synthase (1-16:1, 2-16:1), mitochondrial membrane (r_2441), EC 2.7.7.41
   CTP + H+ + phosphatidate (1-16:1, 2-16:1) <=> diphosphate + CDP-diacylglycerol (1-16:1, 2-16:1)  (mitochondrial membrane)
   Genes: CDS1 [A0A0A8LC08_9SACH]

419. CDP-diacylglycerol synthase (1-18:0, 2-16:1), mitochondrial membrane (r_2442), EC 2.7.7.41
   CTP + H+ + phosphatidate (1-18:0, 2-16:1) <=> diphosphate + CDP-diacylglycerol (1-18:0, 2-16:1)  (mitochondrial membrane)
   Genes: CDS1 [A0A0A8LC08_9SACH]

420. CDP-diacylglycerol synthase (1-18:1, 2-16:1), mitochondrial membrane (r_2443), EC 2.7.7.41
   CTP + H+ + phosphatidate (1-18:1, 2-16:1) <=> diphosphate + CDP-diacylglycerol (1-18:1, 2-16:1)  (mitochondrial membrane)
   Genes: CDS1 [A0A0A8LC08_9SACH]

421. CDP-diacylglycerol synthase (1-16:0, 2-18:1), mitochondrial membrane (r_2444), EC 2.7.7.41
   CTP + H+ + phosphatidate (1-16:0, 2-18:1) <=> diphosphate + CDP-diacylglycerol (1-16:0, 2-18:1)  (mitochondrial membrane)
   Genes: CDS1 [A0A0A8LC08_9SACH]

422. CDP-diacylglycerol synthase (1-16:1, 2-18:1), mitochondrial membrane (r_2445), EC 2.7.7.41
   CTP + H+ + phosphatidate (1-16:1, 2-18:1) <=> diphosphate + CDP-diacylglycerol (1-16:1, 2-18:1)  (mitochondrial membrane)
   Genes: CDS1 [A0A0A8LC08_9SACH]

423. PS decarboxylase (1-16:0, 2-16:1), mitochondrial membrane (r_2464), EC 4.1.1.65
   H+ + phosphatidyl-L-serine (1-16:0, 2-16:1) => carbon dioxide + phosphatidylethanolamine (1-16:0, 2-16:1)  (mitochondrial membrane)
   Genes: PSD1 [A0A0A8L5X8_9SACH]

424. PS decarboxylase (1-16:1, 2-16:1), mitochondrial membrane (r_2465), EC 4.1.1.65
   H+ + phosphatidyl-L-serine (1-16:1, 2-16:1) => carbon dioxide + phosphatidylethanolamine (1-16:1, 2-16:1)  (mitochondrial membrane)
   Genes: PSD1 [A0A0A8L5X8_9SACH]

425. PS decarboxylase (1-18:0, 2-16:1), mitochondrial membrane (r_2466), EC 4.1.1.65
   H+ + phosphatidyl-L-serine (1-18:0, 2-16:1) => carbon dioxide + phosphatidylethanolamine (1-18:0, 2-16:1)  (mitochondrial membrane)
   Genes: PSD1 [A0A0A8L5X8_9SACH]

426. PS decarboxylase (1-18:1, 2-16:1), mitochondrial membrane (r_2467), EC 4.1.1.65
   H+ + phosphatidyl-L-serine (1-18:1, 2-16:1) => carbon dioxide + phosphatidylethanolamine (1-18:1, 2-16:1)  (mitochondrial membrane)
   Genes: PSD1 [A0A0A8L5X8_9SACH]

427. PS decarboxylase (1-16:0, 2-18:1), mitochondrial membrane (r_2468), EC 4.1.1.65
   H+ + phosphatidyl-L-serine (1-16:0, 2-18:1) => carbon dioxide + phosphatidylethanolamine (1-16:0, 2-18:1)  (mitochondrial membrane)
   Genes: PSD1 [A0A0A8L5X8_9SACH]

428. PS decarboxylase (1-16:1, 2-18:1), mitochondrial membrane (r_2469), EC 4.1.1.65
   H+ + phosphatidyl-L-serine (1-16:1, 2-18:1) => carbon dioxide + phosphatidylethanolamine (1-16:1, 2-18:1)  (mitochondrial membrane)
   Genes: PSD1 [A0A0A8L5X8_9SACH]

429. PS decarboxylase (1-18:0, 2-18:1), mitochondrial membrane (r_2470), EC 4.1.1.65
   H+ + phosphatidyl-L-serine (1-18:0, 2-18:1) => carbon dioxide + phosphatidylethanolamine (1-18:0, 2-18:1)  (mitochondrial membrane)
   Genes: PSD1 [A0A0A8L5X8_9SACH]

430. PS decarboxylase (1-18:1, 2-18:1), mitochondrial membrane (r_2471), EC 4.1.1.65
   H+ + phosphatidyl-L-serine (1-18:1, 2-18:1) => carbon dioxide + phosphatidylethanolamine (1-18:1, 2-18:1)  (mitochondrial membrane)
   Genes: PSD1 [A0A0A8L5X8_9SACH]

431. PS decarboxylase (1-16:0, 2-16:1), Golgi membrane (r_2472), EC 4.1.1.65
   phosphatidyl-L-serine (1-16:0, 2-16:1) + H+ => carbon dioxide + phosphatidylethanolamine (1-16:0, 2-16:1)  (Golgi membrane)
   Genes: PSD2 [A0A0A8LAY8_9SACH]

432. PS decarboxylase (1-16:1, 2-16:1), Golgi membrane (r_2473), EC 4.1.1.65
   H+ + phosphatidyl-L-serine (1-16:1, 2-16:1) => carbon dioxide + phosphatidylethanolamine (1-16:1, 2-16:1)  (Golgi membrane)
   Genes: PSD2 [A0A0A8LAY8_9SACH]

433. PS decarboxylase (1-18:0, 2-16:1), Golgi membrane (r_2474), EC 4.1.1.65
   H+ + phosphatidyl-L-serine (1-18:0, 2-16:1) => carbon dioxide + phosphatidylethanolamine (1-18:0, 2-16:1)  (Golgi membrane)
   Genes: PSD2 [A0A0A8LAY8_9SACH]

434. PS decarboxylase (1-18:1, 2-16:1), Golgi membrane (r_2475), EC 4.1.1.65
   H+ + phosphatidyl-L-serine (1-18:1, 2-16:1) => carbon dioxide + phosphatidylethanolamine (1-18:1, 2-16:1)  (Golgi membrane)
   Genes: PSD2 [A0A0A8LAY8_9SACH]

435. PS decarboxylase (1-16:0, 2-18:1), Golgi membrane (r_2476), EC 4.1.1.65
   H+ + phosphatidyl-L-serine (1-16:0, 2-18:1) => carbon dioxide + phosphatidylethanolamine (1-16:0, 2-18:1)  (Golgi membrane)
   Genes: PSD2 [A0A0A8LAY8_9SACH]

436. PS decarboxylase (1-16:1, 2-18:1), Golgi membrane (r_2477), EC 4.1.1.65
   H+ + phosphatidyl-L-serine (1-16:1, 2-18:1) => carbon dioxide + phosphatidylethanolamine (1-16:1, 2-18:1)  (Golgi membrane)
   Genes: PSD2 [A0A0A8LAY8_9SACH]

437. PS decarboxylase (1-18:0, 2-18:1), Golgi membrane (r_2478), EC 4.1.1.65
   H+ + phosphatidyl-L-serine (1-18:0, 2-18:1) => carbon dioxide + phosphatidylethanolamine (1-18:0, 2-18:1)  (Golgi membrane)
   Genes: PSD2 [A0A0A8LAY8_9SACH]

438. PS decarboxylase (1-18:1, 2-18:1), Golgi membrane (r_2479), EC 4.1.1.65
   H+ + phosphatidyl-L-serine (1-18:1, 2-18:1) => carbon dioxide + phosphatidylethanolamine (1-18:1, 2-18:1)  (Golgi membrane)
   Genes: PSD2 [A0A0A8LAY8_9SACH]

439. PS decarboxylase (1-16:0, 2-16:1), vacuolar membrane (r_2480), EC 4.1.1.65
   phosphatidyl-L-serine (1-16:0, 2-16:1) + H+ => carbon dioxide + phosphatidylethanolamine (1-16:0, 2-16:1)  (vacuolar membrane)
   Genes: PSD2 [A0A0A8LAY8_9SACH]

440. PS decarboxylase (1-16:1, 2-16:1), vacuolar membrane (r_2481), EC 4.1.1.65
   H+ + phosphatidyl-L-serine (1-16:1, 2-16:1) => carbon dioxide + phosphatidylethanolamine (1-16:1, 2-16:1)  (vacuolar membrane)
   Genes: PSD2 [A0A0A8LAY8_9SACH]

441. PS decarboxylase (1-18:0, 2-16:1), vacuolar membrane (r_2482), EC 4.1.1.65
   H+ + phosphatidyl-L-serine (1-18:0, 2-16:1) => carbon dioxide + phosphatidylethanolamine (1-18:0, 2-16:1)  (vacuolar membrane)
   Genes: PSD2 [A0A0A8LAY8_9SACH]